model_modified (SysBioChalmers/EnzymeConstrained_humanModels), a genome-scale metabolic model of Homo sapiens: subsystems with one or two reactions

- CO2 + H2O ⇌ carbonate in the extracellular. HMR_5407 (EC 4.2.1.1), encoded by CA12 or CA2 or CA9 or NAE1 or CA5B or CA13. PMID 10938543, 11493685, 12713833, 12747791, 14640555, 17259996, 17504134, 17826101, 7011879, 7672338.
Subsystem: Nitrogen metabolism

- H+ + heptadecanoyl-CoA + NADPH + O2 → (10Z)-heptadecenoyl-CoA + 2 H2O + NADP+ in the cytosol. Stearoyl Coenzyme A 9-Desaturase (EC 1.14.19.1), encoded by SCD or SCD5.
- H+ + heptadecanoyl-CoA + NADPH + O2 → 9-heptadecenoyl-CoA + 2 H2O + NADP+ in the cytosol. Stearoyl Coenzyme A 9-Desaturase (EC 1.14.19.1), encoded by SCD or SCD5.
Subsystem: Fatty acid desaturation (odd-chain)

- NADP+ [cytosol] + NADPH [nucleus] ⇌ NADP+ [nucleus] + NADPH [cytosol]. HMR_9725, no gene assigned.
- ATP + 0.1914 margaric acid + 0.1001 myristic acid + 0.0825 oleate + 1.0027 palmitate + 0.3868 pentadecylic acid + sn-glycerol-3-phosphate + 0.2365 stearate → AMP + PPi + phosphatidate in the cytosol. HMR_10017, no gene assigned.
Subsystem: Artificial reactions

- H+ [mitochondria] + NADPH [mitochondria] + palmitoleoyl-CoA [cytosol] → NADP+ [mitochondria] + R Group 1 Coenzyme A [cytosol]. R Group Artificial Flux (C16:1), no gene assigned.
Subsystem: R group synthesis

- 3 O2 + 2 protoporphyrinogen IX → 6 H2O + 2 protoporphyrin in the mitochondria. Protoporphyrinogen Oxidase, Mitochondrial (EC 1.3.3.4), encoded by PPOX. PMID 8771201.
- Fe2+ + protoporphyrin → 2 H+ + heme in the mitochondria. Ferrochelatase, Mitochondrial (EC 4.99.1.1), encoded by FECH. PMID 7983009.
Subsystem: Heme synthesis

- 5 H+ + heme + 3 NADPH + 3 O2 → biliverdin + CO + Fe2+ + 3 H2O + 3 NADP+ in the cytosol. Heme Oxygenase 1 (EC 1.14.99.3), encoded by HMOX1 or HMOX2. PMID 16356137.
Subsystem: Heme degradation

- 1-acylglycerol-3P-LD-TG1 pool + H2O → glycerol + H+ + R Total 2 Position in the cytosol. Lipase (EC 3.1.1.23), encoded by MGLL. PMID 9495531.
Subsystem: Triacylglycerol synthesis

- AKG + phenylalanine ⇌ glutamate + phenylpyruvate in the mitochondria. Phenylalanine Transaminase, Mitochondrial (EC 2.6.1.58), encoded by GOT2.
Subsystem: Phenylalanine metabolism

- FAD + H2O → AMP + 2 H+ + FMN in the extracellular. FAD Diphosphatase (EC 3.6.1.18, 3.6.1.9), encoded by ENPP1.
Subsystem: Vitamin B2 metabolism

- ATP + cysteine + D-4-phosphopantothenate → (R)-4-phosphopantothenoyl-cysteine + AMP + H+ + PPi in the cytosol. Phosphopantothenate-Cysteine Ligase (EC 3.1.3.4), encoded by PPCS.
Subsystem: CoA synthesis

- 10 CoA + 10 H2O + 10 NAD+ + 10 O2 + tricosanoyl-CoA → 10 acetyl-CoA + 10 H+ + 10 H2O2 + 10 NADH + propanoyl-CoA in the peroxisome. HMR 3056, no gene assigned. PMID 16756494.
Subsystem: Beta oxidation of odd-chain fatty acids (peroxisomal)